Lysine metabolism in Salmonella enterica subsp arizonae serovar 62 z4 z23
Subsystem of AGORA2 Salmonella enterica subsp arizonae serovar 62 z4 z23, a genome-scale metabolic model of Salmonella enterica subsp arizonae serovar 62 z4 z23, version 2.01. It holds 15 reactions and 13 genes.

- L-Aspartate 4-semialdehyde + Pyruvate <=> 4-hydroxy-tetrahydrodipicolinate + Water + proton in the cytosol. 4-hydroxy-tetrahydrodipicolinate synthase, encoded by 41514.7.366.peg.
- 4-hydroxy-tetrahydrodipicolinate + proton + Nicotinamide adenine dinucleotide - reduced <=> Water + Nicotinamide adenine dinucleotide + 2,3,4,5-Tetrahydrodipicolinate in the cytosol. 4-hydroxy-tetrahydrodipicolinate reductase, encoded by 41514.7.2803.peg.
- Water + Succinyl-CoA + 2,3,4,5-Tetrahydrodipicolinate => Coenzyme A + N-Succinyl-2-L-amino-6-oxoheptanedioate in the cytosol. tetrahydrodipicolinate succinylase (EC 2.3.1.117), encoded by 41514.7.2661.peg.
- 2-Oxoglutarate + N-Succinyl-LL-2,6-diaminoheptanedioate <=> L-glutamate + N-Succinyl-2-L-amino-6-oxoheptanedioate in the cytosol. succinyldiaminopimelate transaminase (EC 2.6.1.17), encoded by 41514.7.3943_8.peg.
- 5-Aminopentanoate + 2-Oxoglutarate <=> L-glutamate + 5-Oxopentanoate in the cytosol. 5-aminopentanoate:2-oxoglutarate aminotransferase (EC 2.6.1.48), no gene assigned.
- Water + Nicotinamide adenine dinucleotide + 5-Oxopentanoate <=> Glutarate + 2 proton + Nicotinamide adenine dinucleotide - reduced in the cytosol. glutarate-semialdehyde:NAD+ oxidoreductase (EC 1.2.1.20), no gene assigned.
- ATP + Coenzyme A + Glutarate => ADP + glutaryl-CoA(5-) + hydrogenphosphate in the cytosol. glutaryl-CoA synthetase (EC 6.2.1.6), no gene assigned.
- Water + N6-Acetyl-LL-2,6-diaminoheptanedioate <=> LL-2,6-Diaminoheptanedioate + Acetate in the cytosol. N-acetyl-L,L-diaminopimelate deacetylase (EC 3.5.1.47), encoded by 41514.7.3520_17.peg.
- LL-2,6-Diaminoheptanedioate <=> meso-2,6-Diaminoheptanedioate in the cytosol. diaminopimelate epimerase (EC 5.1.1.7), encoded by SARI_RS17320.
- meso-2,6-Diaminoheptanedioate + proton => Carbon dioxide + L-lysine in the cytosol. diaminopimelate decarboxylase (EC 4.1.1.20), encoded by 41514.7.3508_22.peg or 41514.7.517_21.peg or 41514.7.662_21.peg.
- L-lysine <=> (3S)-3,6-Diaminohexanoate in the cytosol. Lysine 2,3-aminomutase (EC 5.4.3.2), encoded by SARI_RS15395.
- proton + L-lysine => 1,5-Diaminopentane + Carbon dioxide in the cytosol. lysine decarboxylase (EC 4.1.1.18), encoded by SARI_RS01470 or SARI_RS12935.
- 1,5-Diaminopentane + 2-Oxoglutarate => L-glutamate + Water + proton + Piperideine in the cytosol. Cadaverine aminotranferase, no gene assigned.
- 2 Water + Nicotinamide adenine dinucleotide + Piperideine => 5-Aminopentanoate + proton + Nicotinamide adenine dinucleotide - reduced in the cytosol. Piperideine dehydrogenase (EC 1.5.1), no gene assigned.
- Water + N-Succinyl-LL-2,6-diaminoheptanedioate => LL-2,6-Diaminoheptanedioate + Succinate in the cytosol. succinyl-diaminopimelate desuccinylase (EC 3.5.1.18), encoded by 41514.7.372.peg.

Genes: 41514.7.2803.peg, 41514.7.366.peg, 41514.7.3520_17.peg, 41514.7.3508_22.peg, 41514.7.517_21.peg, 41514.7.662_21.peg, SARI_RS17320, SARI_RS15395, SARI_RS01470, SARI_RS12935, 41514.7.372.peg, 41514.7.3943_8.peg, 41514.7.2661.peg